One subsystem of C_perfringens_C36 (behzadk/ParaGEM), a genome-scale metabolic model of an organism or community that the file does not name: 6 reactions and 5 genes.
The model file names no subsystems; reactions are grouped by the subsystem or pathway that their identifiers have in BiGG, VMH, KEGG or MetaCyc, so a group may be only a fragment of its pathway.

- ATP + CO2 + Ammonium <=> ADP + Carbamoyl phosphate + 2 H+ in the cytosol. Carbamate kinase (EC 2.7.2.2), encoded by DSM11782_01126.
- 2 H+ + 2 Nitric oxide + 2 Rubredoxin reduced => H2O + Nitrous oxide + 2 Rubredoxin oxidized in the cytosol. Nitric oxide reductase (rubredoxin), encoded by (DSM11782_00772 and DSM11782_02144) or (DSM11782_01378 and DSM11782_02144).
- H+ + Nitrous oxide + NADH => H2O + NAD+ + Nitrogen in the cytosol. Nitrous oxide reductase (nadh) (EC 1.7.99.6), encoded by DSM11782_01321.
- 16 ATP + 16 H2O + 4 Ferredoxin (reduced form 4:2) + Nitrogen => 16 ADP + 6 H+ + H2 + 2 Ammonium + 16 Phosphate + 4 Ferredoxin (oxidized form 4:2) in the cytosol. Nitrogenase, no gene assigned.
- 3 Menaquinol 8 [cytosol] + 2 H+ [periplasm] + Nitrite [periplasm] => 3 Menaquinone 8 [cytosol] + 2 H2O [periplasm] + Ammonium [periplasm]. Nitrite Reductase (Menaquinole-8, periplasm), no gene assigned.
- 3 Ubiquinol-8 [cytosol] + 2 H+ [periplasm] + Nitrite [periplasm] => 3 Ubiquinone-8 [cytosol] + 2 H2O [periplasm] + Ammonium [periplasm]. Nitrite Reductase (Ubiquinole-8, periplasm), no gene assigned.

Genes: DSM11782_01126, DSM11782_01321, DSM11782_00772, DSM11782_02144, DSM11782_01378

Subsystem: Nitrogen metabolism